One subsystem of Lactobacillus acidophilus strain LA1 (Tjmoutinho/Lactobacillus), a genome-scale metabolic model of Lactobacillus acidophilus: 3 reactions and 3 genes.
The model file names no subsystems; reactions are grouped by the subsystem or pathway that their identifiers have in BiGG, VMH, KEGG or MetaCyc, so a group may be only a fragment of its pathway.

1. L-cysteinylglycine dipeptidase, EC 3.4.11.1, 3.4.11.2, 3.4.11.23
   H2O + Cys-Gly <=> Glycine + L-Cysteine  (cytosol)
   Genes: 1579__SBML_DOTPSBML_DOT__peg_._603 or 1579__SBML_DOTPSBML_DOT__peg_._1287

2. glutathione gamma-glutamylaminopeptidase, EC 2.3.2.2, 3.4.19.13
   L-Glutamate + Cys-Gly => H2O + GSH  (cytosol)

3. Thiosulfate:thiol sulfurtransferase, EC 2.8.1.3
   2 GSH + H2S2O3 <=> H+ + Sulfite + Oxidized glutathione + H2S  (cytosol)
   Genes: 1579__SBML_DOTPSBML_DOT__peg_._1141

Genes: 1579__SBML_DOTPSBML_DOT__peg_._603, 1579__SBML_DOTPSBML_DOT__peg_._1287, 1579__SBML_DOTPSBML_DOT__peg_._1141

Subsystem: Glutathione metabolism